De Novo Triacylglycerol Biosynthesis TG(21:0/16:0/a-13:0) (SMP0102193, PW103233)

Organism: Mus musculus
Category: Metabolic

Summary
A triglyceride (TG, triacylglycerol, TAG, or triacylglyceride) is an ester derived from glycerol and three fatty acids. Triglycerides are the main constituents of body fat in humans and other animals, as well as vegetable fat. They are also present in the blood to enable the bidirectional transference of adipose fat and blood glucose from the liver, and are a major component of human skin oils (Wikipedia). De novo biosynthesis of triglycerides is also known as the phosphatidic acid pathway, and it is mainly associated with the liver and adipose tissue. All membrane-localized enzymes are coloured dark green in the image. First, dihydroxyacetone phosphate (or glycerone phosphate) from glycolysis is used by the cytosolic enzyme glycerol-3-phosphate dehydrogenase [NAD(+)] to synthesize sn-glycerol 3-phosphate. Second, the mitochondrial outer membrane enzyme glycerol-3-phosphate acyltransferase esterifies an acyl-group to the sn-1 position of sn-glycerol 3-phosphate to form 1-acyl-sn-glycerol 3-phosphate (lysophosphatidic acid or LPA). The next three steps are localized to the endoplasmic reticulum membrane. The enzyme 1-acyl-sn-glycerol-3-phosphate acyltransferase converts LPA into phosphatidic acid (1,2-diacyl-sn-glycerol 3-phosphate) by esterifying an acyl-group to the sn-2 position of the glycerol backbone. Next, magnesium-dependent phosphatidate phosphatase catalyzes the conversion of phosphatidic acid into diacylglycerol. Last, the enzyme diacylglycerol O-acyltransferase synthesizes triacylglycerol from diacylglycerol and a fatty acyl-CoA.

Steps
1. NADH + Dihydroxyacetone phosphate + Hydrogen Ion => NAD + Glycerol 3-phosphate; catalysed by Glycerol-3-phosphate dehydrogenase [NAD(+)], cytoplasmic (Gpd1)
2. Heneicosanoyl-CoA + Glycerol 3-phosphate => Coenzyme A + LPA(21:0/0:0); catalysed by Glycerol-3-phosphate acyltransferase 1, mitochondrial (Gpam)
3. Transport: LPA(21:0/0:0) [Mitochondrial Outer Membrane] => LPA(21:0/0:0) [Endoplasmic Reticulum Membrane]
4. LPA(21:0/0:0) + Palmityl-CoA => Coenzyme A + PA(21:0/16:0); catalysed by 1-acyl-sn-glycerol-3-phosphate acyltransferase beta (Agpat2)
5. Water + PA(21:0/16:0) => DG(21:0/16:0/0:0) + Phosphate; catalysed by Phosphatidate phosphatase LPIN1 (Lpin1)
6. DG(21:0/16:0/0:0) + Anteisotridecanoyl-CoA => Coenzyme A + TG(21:0/16:0/a-13:0); catalysed by Diacylglycerol O-acyltransferase 1 (Dgat1)

Linked pathways
Glycolysis via Dihydroxyacetone phosphate

Proteins
Diacylglycerol O-acyltransferase 1 (Dgat1, Q9Z2A7); Glycerol-3-phosphate acyltransferase 1, mitochondrial (Gpam, Q61586); Phosphatidate phosphatase LPIN1 (Lpin1, Q91ZP3); 1-acyl-sn-glycerol-3-phosphate acyltransferase beta (Agpat2, Q8K3K7); Glycerol-3-phosphate dehydrogenase [NAD(+)], cytoplasmic (Gpd1, P13707)

Metabolites
Anteisotridecanoyl-CoA; Coenzyme A; DG(21:0/16:0/0:0); Dihydroxyacetone phosphate; Glycerol 3-phosphate; Heneicosanoyl-CoA; Hydrogen Ion; LPA(21:0/0:0); NAD; NADH; PA(21:0/16:0); Palmityl-CoA; Phosphate; TG(21:0/16:0/a-13:0); Water